Pathway: Biosynthesis of secondary metabolites - Atopobium sp. oral taxon 416 (part 2 of 2)
KEGG pathway atb01110
Organism: Atopobium sp. oral taxon 416 (Prokaryotes > Bacteria > Actinomycetota > Atopobium)
Projected from a reference pathway through KEGG orthologs, so not all of it need apply to this organism.

Further reactions:
Phosphoenolpyruvate + Glycerone <=> Pyruvate + Glycerone phosphate (R01012, EC 2.7.1.121). Catalysed by phosphoenolpyruvate---glycerone phosphotransferase subunit DhaK: J4859_15810.
Pyruvate <=> Phosphoenolpyruvate. ATP + Pyruvate <=> ADP + Phosphoenolpyruvate (R00200, EC 2.7.1.40). Catalysed by pyruvate kinase: pyk (J4859_05735).
Pyruvate <=> Acetyl-CoA. Pyruvate + CoA + NAD+ <=> Acetyl-CoA + CO2 + NADH + H+ (R00209, EC 1.2.1.104). Catalysed by dihydrolipoyl dehydrogenase: lpdA.
Pyruvate <=> Acetyl-CoA. 2 Reduced ferredoxin + Acetyl-CoA + CO2 + 2 H+ <=> 2 Oxidized ferredoxin + Pyruvate + CoA (R01196, EC 1.2.7.1). Catalysed by pyruvate-ferredoxin/flavodoxin oxidoreductase: nifJ (J4859_05260).
L-Tyrosine <=> 3-(4-Hydroxyphenyl)pyruvate. L-Tyrosine + 2-Oxoglutarate <=> 3-(4-Hydroxyphenyl)pyruvate + L-Glutamate (R00734, EC 2.6.1.1, 2.6.1.9). Catalysed by histidinol-phosphate aminotransferase: hisC; aspartate aminotransferase: J4859_15050.
Dimethylallyl diphosphate <=> tRNA containing 6-isopentenyladenosine. Dimethylallyl diphosphate + tRNA adenine <=> Diphosphate + tRNA containing 6-isopentenyladenosine (R01122, EC 2.5.1.75). Catalysed by tRNA dimethylallyltransferase: miaA (J4859_08665).
Dimethylallyl diphosphate <=> 1-Hydroxy-2-methyl-2-butenyl 4-diphosphate. Dimethylallyl diphosphate + 2 Oxidized ferredoxin + H2O <=> 1-Hydroxy-2-methyl-2-butenyl 4-diphosphate + 2 Reduced ferredoxin + 2 H+ (R08210, EC 1.17.7.4). Catalysed by 4-hydroxy-3-methylbut-2-en-1-yl diphosphate reductase: ispH.
L-Valine <=> 3-Methyl-2-oxobutanoic acid. L-Valine + Pyruvate <=> 3-Methyl-2-oxobutanoic acid + L-Alanine (R01215, EC 2.6.1.66). Catalysed by alanine-synthesizing transaminase: J4859_13075.
2-Oxoglutarate <=> Succinyl-CoA. 2-Oxoglutarate + CoA + NAD+ <=> Succinyl-CoA + CO2 + NADH + H+ (R08549, EC 1.2.1.105). Catalysed by dihydrolipoyl dehydrogenase: lpdA.
L-Glutamate <=> 2-Oxoglutarate. 2 L-Glutamate + NADP+ <=> L-Glutamine + 2-Oxoglutarate + NADPH + H+ (R00114, EC 1.4.1.13). Catalysed by glutamate synthase (NADPH) small chain: gltA (J4859_02400), J4859_14440.
L-Glutamate <=> L-Glutamyl 5-phosphate. ATP + L-Glutamate <=> ADP + L-Glutamyl 5-phosphate (R00239, EC 2.7.2.11). Catalysed by glutamate 5-kinase: proB (J4859_09530).
L-Glutamate <=> N-Acetyl-L-glutamate. Acetyl-CoA + L-Glutamate <=> CoA + N-Acetyl-L-glutamate (R00259, EC 2.3.1.1). Catalysed by glutamate N-acetyltransferase / amino-acid N-acetyltransferase: argJ (J4859_09135).
N-Acetyl-L-glutamate <=> N-Acetyl-L-glutamate 5-phosphate. ATP + N-Acetyl-L-glutamate <=> ADP + N-Acetyl-L-glutamate 5-phosphate (R02649, EC 2.7.2.8). Catalysed by acetylglutamate kinase: argB (J4859_09130).
3-Phospho-D-glycerate <=> 3-Phospho-D-glyceroyl phosphate. ATP + 3-Phospho-D-glycerate <=> ADP + 3-Phospho-D-glyceroyl phosphate (R01512, EC 2.7.2.3). Catalysed by phosphoglycerate kinase: J4859_11745.
3-Phospho-D-glycerate <=> 3-Phosphonooxypyruvate. 3-Phospho-D-glycerate + NAD+ <=> 3-Phosphonooxypyruvate + NADH + H+ (R01513, EC 1.1.1.95). Catalysed by D-3-phosphoglycerate dehydrogenase / 2-oxoglutarate reductase: J4859_09860.
L-Serine <=> Pyruvate. L-Serine <=> Pyruvate + Ammonia (R00220, EC 4.3.1.19). Catalysed by threonine dehydratase: J4859_13225.
O-Phospho-L-serine <=> 3-Phosphonooxypyruvate. O-Phospho-L-serine + 2-Oxoglutarate <=> 3-Phosphonooxypyruvate + L-Glutamate (R04173, EC 2.6.1.52). Catalysed by phosphoserine aminotransferase: serC (J4859_09855).
L-Homocysteine <=> L-Methionine. 5-Methyltetrahydrofolate + L-Homocysteine <=> Tetrahydrofolate + L-Methionine (R00946, EC 2.1.1.13). Catalysed by 5-methyltetrahydrofolate--homocysteine methyltransferase: J4859_10120.
2-(2'-Methylthio)ethylmalic acid <=> 3-(2'-Methylthio)ethylmalic acid (R08620, EC 4.2.1.170). Catalysed by 3-isopropylmalate/(R)-2-methylmalate dehydratase large subunit: leuC.
2-Oxo-5-methylthiopentanoic acid <=> Homomethionine. 2-Oxo-5-methylthiopentanoic acid + L-Amino acid <=> Homomethionine + 2-Oxo acid (R08622, EC 2.6.1.-). Catalysed by branched-chain amino acid aminotransferase: J4859_12185.
L-Homocysteine <=> L-Methionine. 5-Methyltetrahydropteroyltri-L-glutamate + L-Homocysteine <=> Tetrahydropteroyltri-L-glutamate + L-Methionine (R04405, EC 2.1.1.14). Catalysed by 5-methyltetrahydropteroyltriglutamate--homocysteine methyltransferase: metE (J4859_04255).
D-Glycerate <=> 2-Phospho-D-glycerate. D-Glycerate + ATP <=> 2-Phospho-D-glycerate + ADP (R08572, EC 2.7.1.165). Catalysed by glycerate 2-kinase: J4859_05405, J4859_14450.
2-Phospho-D-glycerate <=> Phosphoenolpyruvate. 2-Phospho-D-glycerate <=> Phosphoenolpyruvate + H2O (R00658, EC 4.2.1.11). Catalysed by enolase 1/2/3: eno (J4859_02905).
2-Phospho-D-glycerate <=> 3-Phospho-D-glycerate (R01518, EC 5.4.2.11). Catalysed by 2,3-bisphosphoglycerate-dependent phosphoglycerate mutase: gpmA (J4859_12065).
Ammonia <=> Carbamoyl phosphate. ATP + Ammonia + HCO3- <=> ADP + Carbamoyl phosphate + H2O (R00150, EC 2.7.2.2). Catalysed by carbamate kinase: arcC (J4859_05055).
Ammonia <=> L-Glutamine. L-Glutamine + H2O <=> L-Glutamate + Ammonia (R00256, EC 6.3.5.5). Catalysed by carbamoyl-phosphate synthase large subunit: carB; carbamoyl-phosphate synthase small subunit: carA.
L-Proline <=> (S)-1-Pyrroline-5-carboxylate. L-Proline + NAD+ <=> (S)-1-Pyrroline-5-carboxylate + NADH + H+ (R01248, EC 1.5.1.2). Catalysed by pyrroline-5-carboxylate reductase: proC (J4859_02895).
L-Proline <=> (S)-1-Pyrroline-5-carboxylate. L-Proline + NADP+ <=> (S)-1-Pyrroline-5-carboxylate + NADPH + H+ (R01251, EC 1.5.1.2). Catalysed by pyrroline-5-carboxylate reductase: proC.
ATP + Glycerol <=> ADP + sn-Glycerol 3-phosphate (R00847, EC 2.7.1.30). Catalysed by glycerol kinase: glpK (J4859_12840).
Links Glycerol and Glycerone. Glycerol + NAD+ <=> Glycerone + NADH + H+ (R01034, EC 1.1.1.6). Catalysed by glycerol dehydrogenase: J4859_03430, J4859_13590.
Links D-Glyceraldehyde and D-Glycerate. D-Glyceraldehyde + NAD+ + H2O <=> D-Glycerate + NADH + H+ (R01752, EC 1.2.1.3). Catalysed by aldehyde dehydrogenase (NAD+): J4859_04185.
Phosphatidate <=> CDP-diacylglycerol. CTP + Phosphatidate <=> Diphosphate + CDP-diacylglycerol (R01799, EC 2.7.7.41). Catalysed by phosphatidate cytidylyltransferase: J4859_09355.
1,2-Diacyl-sn-glycerol <=> Phosphatidate. ATP + 1,2-Diacyl-sn-glycerol <=> ADP + Phosphatidate (R02240, EC 2.7.1.107). Catalysed by diacylglycerol kinase (ATP): J4859_07880.
L-Glutamate 5-semialdehyde <=> L-Glutamyl 5-phosphate. L-Glutamate 5-semialdehyde + Orthophosphate + NADP+ <=> L-Glutamyl 5-phosphate + NADPH + H+ (R03313, EC 1.2.1.41). Catalysed by glutamate-5-semialdehyde dehydrogenase: J4859_02925.
N-Acetyl-L-glutamate 5-semialdehyde <=> N-Acetyl-L-glutamate 5-phosphate. N-Acetyl-L-glutamate 5-semialdehyde + Orthophosphate + NADP+ <=> N-Acetyl-L-glutamate 5-phosphate + NADPH + H+ (R03443, EC 1.2.1.38). Catalysed by N-acetyl-gamma-glutamyl-phosphate reductase: J4859_09140.
sn-Glycerol 3-phosphate <=> Glycerone phosphate. sn-Glycerol 3-phosphate + NAD+ <=> Glycerone phosphate + NADH + H+ (R00842, EC 1.1.1.94). Catalysed by glycerol-3-phosphate dehydrogenase (NAD(P)+): J4859_09045.
sn-Glycerol 3-phosphate <=> Glycerone phosphate. sn-Glycerol 3-phosphate + NADP+ <=> Glycerone phosphate + NADPH + H+ (R00844, EC 1.1.1.94). Catalysed by glycerol-3-phosphate dehydrogenase (NAD(P)+): J4859_09045.
sn-Glycerol 3-phosphate <=> 1-Acyl-sn-glycerol 3-phosphate. Acyl phosphate + sn-Glycerol 3-phosphate <=> 1-Acyl-sn-glycerol 3-phosphate + Orthophosphate (R12241, EC 2.3.1.275). Catalysed by acyl phosphate:glycerol-3-phosphate acyltransferase: J4859_03480, plsY (J4859_09050).
D-Ribulose 5-phosphate <=> D-Xylulose 5-phosphate (R01529, EC 5.1.3.1). Catalysed by ribulose-phosphate 3-epimerase: rpe (J4859_09040).
D-Fructose 6-phosphate <=> D-Fructose 1,6-bisphosphate. ATP + D-Fructose 6-phosphate <=> ADP + D-Fructose 1,6-bisphosphate (R00756, EC 2.7.1.11). Catalysed by ATP-dependent phosphofructokinase / diphosphate-dependent phosphofructokinase: J4859_09870.
D-Fructose 1,6-bisphosphate <=> Glycerone phosphate + D-Glyceraldehyde 3-phosphate (R01068, EC 4.1.2.13). Catalysed by fructose-bisphosphate aldolase, class II: J4859_01900, J4859_02030, fba (J4859_06265).
D-Glyceraldehyde 3-phosphate <=> Glycerone phosphate (R01015, EC 5.3.1.1). Catalysed by triosephosphate isomerase (TIM): J4859_01890, J4859_11740.
D-Glyceraldehyde 3-phosphate <=> 3-Phospho-D-glyceroyl phosphate. D-Glyceraldehyde 3-phosphate + Orthophosphate + NAD+ <=> 3-Phospho-D-glyceroyl phosphate + NADH + H+ (R01061, EC 1.2.1.12). Catalysed by glyceraldehyde 3-phosphate dehydrogenase (phosphorylating): gap (J4859_11750).
D-Glyceraldehyde 3-phosphate + D-Fructose 6-phosphate <=> D-Erythrose 4-phosphate + D-Xylulose 5-phosphate. D-Fructose 6-phosphate + D-Glyceraldehyde 3-phosphate <=> D-Erythrose 4-phosphate + D-Xylulose 5-phosphate (R01067, EC 2.2.1.1). Catalysed by transketolase: J4859_00630, J4859_00635, J4859_09700, J4859_09705, J4859_12830, J4859_12835, J4859_14650, J4859_14655.
D-Glyceraldehyde 3-phosphate + Sedoheptulose 7-phosphate <=> D-Xylulose 5-phosphate + D-Ribose 5-phosphate. Sedoheptulose 7-phosphate + D-Glyceraldehyde 3-phosphate <=> D-Ribose 5-phosphate + D-Xylulose 5-phosphate (R01641, EC 2.2.1.1). Catalysed by transketolase: J4859_00630, J4859_00635, J4859_09700, J4859_09705, J4859_12830, J4859_12835, J4859_14650, J4859_14655.
D-Ribose 5-phosphate <=> 5-Phospho-alpha-D-ribose 1-diphosphate. ATP + D-Ribose 5-phosphate <=> AMP + 5-Phospho-alpha-D-ribose 1-diphosphate (R01049, EC 2.7.6.1). Catalysed by ribose-phosphate pyrophosphokinase: J4859_02660.
D-Ribose 5-phosphate <=> D-Ribulose 5-phosphate (R01056, EC 5.3.1.6). Catalysed by ribose 5-phosphate isomerase B: J4859_12750, rpiB (J4859_14980), J4859_15565.
D-Glyceraldehyde 3-phosphate + Sedoheptulose 7-phosphate <=> D-Erythrose 4-phosphate + D-Fructose 6-phosphate. Sedoheptulose 7-phosphate + D-Glyceraldehyde 3-phosphate <=> D-Erythrose 4-phosphate + D-Fructose 6-phosphate (R08575, EC 2.2.1.2). Catalysed by transaldolase: J4859_09710.
D-Fructose 6-phosphate <=> D-Fructose 1,6-bisphosphate. D-Fructose 1,6-bisphosphate + H2O <=> D-Fructose 6-phosphate + Orthophosphate (R00762, EC 3.1.3.11). Catalysed by fructose-1,6-bisphosphatase III: J4859_08310.
D-Fructose 6-phosphate <=> D-Fructose 1,6-bisphosphate. Diphosphate + D-Fructose 6-phosphate <=> Orthophosphate + D-Fructose 1,6-bisphosphate (R00764, EC 2.7.1.90). Catalysed by ATP-dependent phosphofructokinase / diphosphate-dependent phosphofructokinase: J4859_09870.
2-Oxoadipate <=> Glutaryl-CoA. 2-Oxoadipate + CoA + NAD+ <=> Glutaryl-CoA + CO2 + NADH + H+ (R01933, EC 1.2.1.-). Catalysed by dihydrolipoyl dehydrogenase: lpdA.
Deacetylcephalosporin C <=> Cephalosporin C. Cephalosporin C + H2O <=> Deacetylcephalosporin C + Acetate (R03062, EC 3.1.1.41). Catalysed by cephalosporin-C deacetylase: J4859_11785.
Indole <=> L-Tryptophan. L-Serine + Indole <=> L-Tryptophan + H2O (R00674, EC 4.2.1.20). Catalysed by tryptophan synthase alpha chain: J4859_11410; tryptophan synthase beta chain: trpB.
2,3,4,5-Tetrahydrodipicolinate <=> N-Acetyl-L-2-amino-6-oxopimelate. 2,3,4,5-Tetrahydrodipicolinate + Acetyl-CoA + H2O <=> N-Acetyl-L-2-amino-6-oxopimelate + CoA (R04364, EC 2.3.1.89). Catalysed by tetrahydrodipicolinate N-acetyltransferase: dapD (J4859_06255).
L-Arginine <=> L-Citrulline. L-Arginine + H2O <=> L-Citrulline + Ammonia (R00552, EC 3.5.3.6). Catalysed by arginine deiminase: J4859_14905.
Prephenate <=> 3-(4-Hydroxyphenyl)pyruvate. Prephenate + NAD+ <=> 3-(4-Hydroxyphenyl)pyruvate + CO2 + NADH + H+ (R01728, EC 1.3.1.12). Catalysed by prephenate dehydrogenase: J4859_09615.
Isocitrate <=> Oxalosuccinate. Isocitrate + NADP+ <=> Oxalosuccinate + NADPH + H+ (R01899, EC 1.1.1.42). Catalysed by isocitrate dehydrogenase: J4859_02975.
Oxalosuccinate <=> 2-Oxoglutarate. Oxalosuccinate <=> 2-Oxoglutarate + CO2 (R00268, EC 1.1.1.42). Catalysed by isocitrate dehydrogenase: J4859_02975.
D-Glucose 1-phosphate <=> alpha-D-Glucose 6-phosphate (R00959, EC 5.4.2.2). Catalysed by phosphoglucomutase: J4859_10250.
alpha-D-Glucose 6-phosphate <=> beta-D-Glucose 6-phosphate (R02739, EC 5.3.1.9). Catalysed by glucose-6-phosphate isomerase: pgi (J4859_15465).
alpha-D-Glucose 6-phosphate <=> beta-D-Fructose 6-phosphate (R02740, EC 5.3.1.9). Catalysed by glucose-6-phosphate isomerase: pgi.
alpha-D-Glucose 6-phosphate <=> D-Fructose 6-phosphate (R13199, EC 5.3.1.9). Catalysed by glucose-6-phosphate isomerase: pgi.
D-Glucose 1-phosphate <=> D-Glucose 6-phosphate (R08639, EC 5.4.2.2). Catalysed by phosphoglucomutase: J4859_10250.
D-Glucose 6-phosphate <=> D-Glucose. ATP + D-Glucose <=> ADP + D-Glucose 6-phosphate (R00299, EC 2.7.1.2). Catalysed by glucokinase: J4859_10455, J4859_11770.
D-Glucose 6-phosphate <=> D-Fructose 6-phosphate (R00771, EC 5.3.1.9). Catalysed by glucose-6-phosphate isomerase: pgi.
Starch <=> D-Glucose 1-phosphate. Starch + Orthophosphate <=> Amylose + D-Glucose 1-phosphate (R02111, EC 2.4.1.1). Catalysed by glycogen phosphorylase: J4859_00585, glgP (J4859_08770); 4-alpha-glucanotransferase: malQ (J4859_08775).
Starch <=> Maltose + Dextrin. Starch <=> Dextrin + Maltose (R02112, EC 3.2.1.1, 3.2.1.133). Catalysed by alpha-amylase: J4859_10500; cyclomaltodextrinase / maltogenic alpha-amylase / neopullulanase: J4859_05705.
Maltodextrin <=> Maltose. Maltodextrin + H2O <=> Maltose (R11262, EC 3.2.1.1, 3.2.1.133). Catalysed by alpha-amylase: J4859_10500; cyclomaltodextrinase / maltogenic alpha-amylase / neopullulanase: J4859_05705.
L-Homoserine <=> O-Succinyl-L-homoserine. Succinyl-CoA + L-Homoserine <=> CoA + O-Succinyl-L-homoserine (R01777, EC 2.3.1.46). Catalysed by homoserine O-succinyltransferase/O-acetyltransferase: J4859_15305.
O-Succinyl-L-homoserine <=> Succinate + L-Cystathionine. O-Succinyl-L-homoserine + L-Cysteine <=> L-Cystathionine + Succinate (R03260, EC 2.5.1.48). Catalysed by cystathionine gamma-synthase: J4859_12655.
L-Threonine <=> Glycine. L-Threonine <=> Glycine + Acetaldehyde (R00751, EC 4.1.2.48). Catalysed by threonine aldolase: J4859_12190.
L-Threonine <=> 2-Oxobutanoate. L-Threonine <=> 2-Oxobutanoate + Ammonia (R00996, EC 4.3.1.19). Catalysed by threonine dehydratase: J4859_13225.
Aminofructose 6-phosphate <=> Iminoerythrose 4-phosphate. Aminofructose 6-phosphate + D-Ribose 5-phosphate <=> Iminoerythrose 4-phosphate + Sedoheptulose 7-phosphate (R06590, EC 2.2.1.1). Catalysed by transketolase: J4859_00630, J4859_00635, J4859_09700, J4859_09705, J4859_12830, J4859_12835, J4859_14650, J4859_14655.
AMP <=> ADP. ATP + AMP <=> 2 ADP (R00127, EC 2.7.4.3). Catalysed by adenylate kinase: J4859_02235.
IMP <=> 1-(5'-Phosphoribosyl)-5-formamido-4-imidazolecarboxamide. IMP + H2O <=> 1-(5'-Phosphoribosyl)-5-formamido-4-imidazolecarboxamide (R01127, EC 3.5.4.10). Catalysed by phosphoribosylaminoimidazolecarboxamide formyltransferase / IMP cyclohydrolase: J4859_02820; IMP cyclohydrolase: J4859_02825.
IMP <=> Xanthosine 5'-phosphate. IMP + NAD+ + H2O <=> Xanthosine 5'-phosphate + NADH + H+ (R01130, EC 1.1.1.205). Catalysed by IMP dehydrogenase: J4859_08350.
Xanthosine 5'-phosphate <=> Xanthine. Xanthosine 5'-phosphate + Diphosphate <=> Xanthine + 5-Phospho-alpha-D-ribose 1-diphosphate (R02142, EC 2.4.2.22, 2.4.2.8). Catalysed by hypoxanthine phosphoribosyltransferase: hpt (J4859_15060); xanthine phosphoribosyltransferase: J4859_05160.
Xanthosine <=> Xanthine. Xanthosine + Orthophosphate <=> Xanthine + alpha-D-Ribose 1-phosphate (R02297, EC 2.4.2.1). Catalysed by purine-nucleoside phosphorylase: J4859_03225; purine-nucleoside phosphorylase: deoD (J4859_04105).
L-Asparagine <=> L-Aspartate. L-Asparagine + H2O <=> L-Aspartate + Ammonia (R00485, EC 3.5.1.1). Catalysed by L-asparaginase: J4859_03050.
Sulfate <=> Adenylyl sulfate. ATP + Sulfate <=> Diphosphate + Adenylyl sulfate (R00529, EC 2.7.7.4). Catalysed by sulfate adenylyltransferase subunit 1: cysN (J4859_12660); sulfate adenylyltransferase subunit 2: cysD (J4859_12665).
(S)-Lactate <=> Pyruvate. (S)-Lactate + NAD+ <=> Pyruvate + NADH + H+ (R00703, EC 1.1.1.27). Catalysed by L-lactate dehydrogenase: J4859_00505, J4859_12200.
Ethanol <=> Acetaldehyde. Ethanol + NAD+ <=> Acetaldehyde + NADH + H+ (R00754, EC 1.1.1.1). Catalysed by acetaldehyde dehydrogenase / alcohol dehydrogenase: adhE (J4859_07845).
5-Phosphoribosylamine <=> 5-Phospho-alpha-D-ribose 1-diphosphate. 5-Phosphoribosylamine + Diphosphate + L-Glutamate <=> L-Glutamine + 5-Phospho-alpha-D-ribose 1-diphosphate + H2O (R01072, EC 2.4.2.14). Catalysed by amidophosphoribosyltransferase: J4859_00470.
L-Leucine <=> 4-Methyl-2-oxopentanoate. L-Leucine + 2-Oxoglutarate <=> 4-Methyl-2-oxopentanoate + L-Glutamate (R01090, EC 2.6.1.42). Catalysed by branched-chain amino acid aminotransferase: J4859_12185.
alpha-D-Glucose <=> beta-D-Glucose (R01602, EC 5.1.3.3). Catalysed by aldose 1-epimerase: J4859_07775.
beta-D-Glucose <=> beta-D-Glucose 6-phosphate. ATP + beta-D-Glucose <=> ADP + beta-D-Glucose 6-phosphate (R01600, EC 2.7.1.2). Catalysed by glucokinase: J4859_10455, J4859_11770.
Apo-[acyl-carrier protein] <=> Acyl-carrier protein. CoA + Apo-[acyl-carrier protein] <=> Adenosine 3',5'-bisphosphate + Acyl-carrier protein (R01625, EC 2.7.8.7). Catalysed by holo-[acyl-carrier protein] synthase: acpS (J4859_14185).
alpha-D-Glucose <=> alpha-D-Glucose 6-phosphate. ATP + alpha-D-Glucose <=> ADP + alpha-D-Glucose 6-phosphate (R01786, EC 2.7.1.2). Catalysed by glucokinase: J4859_10455, J4859_11770.
N-Acetylornithine <=> N-Acetyl-L-glutamate 5-semialdehyde. N-Acetylornithine + 2-Oxoglutarate <=> N-Acetyl-L-glutamate 5-semialdehyde + L-Glutamate (R02283, EC 2.6.1.11). Catalysed by acetylornithine/N-succinyldiaminopimelate aminotransferase: J4859_09125.
Bilirubin beta-diglucuronide <=> D-Urobilinogen. Bilirubin beta-diglucuronide + 2 H2O + 3 Reduced acceptor <=> D-Urobilinogen + 2 D-Glucuronate + 3 Acceptor (R04979, EC 3.2.1.31). Catalysed by beta-glucuronidase: uidA (J4859_10810).
Prunasin <=> Mandelonitrile. Prunasin + H2O <=> Mandelonitrile + D-Glucose (R02558, EC 3.2.1.21). Catalysed by beta-glucosidase: J4859_13625, J4859_15390, J4859_15445.
Prunasin <=> Amygdalin. Prunasin + D-Glucose <=> Amygdalin + H2O (R02985, EC 3.2.1.21). Catalysed by beta-glucosidase: J4859_13625, J4859_15390, J4859_15445.
5-Phosphoribosylamine <=> 5'-Phosphoribosylglycinamide. ATP + 5-Phosphoribosylamine + Glycine <=> ADP + Orthophosphate + 5'-Phosphoribosylglycinamide (R04144, EC 6.3.4.13). Catalysed by phosphoribosylamine---glycine ligase: purD (J4859_00440).
5'-Phosphoribosylglycinamide <=> 5'-Phosphoribosyl-N-formylglycinamide. 10-Formyltetrahydrofolate + 5'-Phosphoribosylglycinamide <=> Tetrahydrofolate + 5'-Phosphoribosyl-N-formylglycinamide (R04325, EC 2.1.2.2). Catalysed by phosphoribosylglycinamide formyltransferase 1: J4859_00480.
5'-Phosphoribosyl-N-formylglycinamide <=> 2-(Formamido)-N1-(5'-phosphoribosyl)acetamidine. ATP + 5'-Phosphoribosyl-N-formylglycinamide + L-Glutamine + H2O <=> ADP + Orthophosphate + 2-(Formamido)-N1-(5'-phosphoribosyl)acetamidine + L-Glutamate (R04463, EC 6.3.5.3). Catalysed by phosphoribosylformylglycinamidine synthase: J4859_13080.
2-(Formamido)-N1-(5'-phosphoribosyl)acetamidine <=> Aminoimidazole ribotide. ATP + 2-(Formamido)-N1-(5'-phosphoribosyl)acetamidine <=> ADP + Orthophosphate + Aminoimidazole ribotide (R04208, EC 6.3.3.1). Catalysed by phosphoribosylformylglycinamidine cyclo-ligase: J4859_00475.
5-Carboxyamino-1-(5-phospho-D-ribosyl)imidazole <=> 1-(5-Phospho-D-ribosyl)-5-amino-4-imidazolecarboxylate (R07405, EC 5.4.99.18). Catalysed by 5-(carboxyamino)imidazole ribonucleotide mutase: purE (J4859_00455).
1-(5-Phospho-D-ribosyl)-5-amino-4-imidazolecarboxylate <=> 1-(5'-Phosphoribosyl)-5-amino-4-(N-succinocarboxamide)-imidazole. ATP + 1-(5-Phospho-D-ribosyl)-5-amino-4-imidazolecarboxylate + L-Aspartate <=> ADP + Orthophosphate + 1-(5'-Phosphoribosyl)-5-amino-4-(N-succinocarboxamide)-imidazole (R04591, EC 6.3.2.6). Catalysed by phosphoribosylaminoimidazole-succinocarboxamide synthase: J4859_00270.
1-(5'-Phosphoribosyl)-5-amino-4-(N-succinocarboxamide)-imidazole <=> 1-(5'-Phosphoribosyl)-5-amino-4-imidazolecarboxamide. 1-(5'-Phosphoribosyl)-5-amino-4-(N-succinocarboxamide)-imidazole <=> Fumarate + 1-(5'-Phosphoribosyl)-5-amino-4-imidazolecarboxamide (R04559, EC 4.3.2.2). Catalysed by adenylosuccinate lyase: J4859_00245.
1-(5'-Phosphoribosyl)-5-amino-4-imidazolecarboxamide <=> 1-(5'-Phosphoribosyl)-5-formamido-4-imidazolecarboxamide. 10-Formyltetrahydrofolate + 1-(5'-Phosphoribosyl)-5-amino-4-imidazolecarboxamide <=> Tetrahydrofolate + 1-(5'-Phosphoribosyl)-5-formamido-4-imidazolecarboxamide (R04560, EC 2.1.2.3). Catalysed by phosphoribosylaminoimidazolecarboxamide formyltransferase / IMP cyclohydrolase: J4859_02820.
Links Sinigrin and Sinigrin-6-phosphate. Sinigrin + Protein N(pi)-phospho-L-histidine <=> Sinigrin-6-phosphate + Protein histidine (R13791, EC 2.7.1.-). Catalysed by beta-glucoside PTS system EIICBA component: J4859_00675, J4859_05965, J4859_05970, J4859_10735, J4859_10800, J4859_10930, J4859_12815.
UDP-glucose <=> D-Glucose 1-phosphate. UTP + D-Glucose 1-phosphate <=> Diphosphate + UDP-glucose (R00289, EC 2.7.7.9). Catalysed by UTP--glucose-1-phosphate uridylyltransferase: J4859_14710.
D-Fructose <=> D-Fructose 6-phosphate. ATP + D-Fructose <=> ADP + D-Fructose 6-phosphate (R00760, EC 2.7.1.4). Catalysed by fructokinase: J4859_13695.
Sucrose <=> D-Fructose. Sucrose + H2O <=> D-Fructose + D-Glucose (R00801, EC 3.2.1.26). Catalysed by beta-fructofuranosidase: J4859_06890.
Enzyme N6-(dihydrolipoyl)lysine + NAD+ <=> Enzyme N6-(lipoyl)lysine + NADH + H+ (R07618, EC 1.8.1.4). Catalysed by dihydrolipoyl dehydrogenase: lpdA.
Sinigrin-6-phosphate + H2O <=> Allyl isothiocyanate + Sulfate + D-Glucose 6-phosphate (R13792, EC 3.2.1.86). Catalysed by 6-phospho-beta-glucosidase: J4859_00670, J4859_00785, J4859_00795, J4859_02675, J4859_05975, J4859_10935, J4859_13535, J4859_14420.

Other genes on the map:
J4859_09440: pyruvate, phosphate dikinase [K01006; EC 2.7.9.1]
plsX (J4859_07450): phosphate acyltransferase PlsX [K03621; EC 2.3.1.274]

Modules complete in this genome:
Cysteine biosynthesis, serine => cysteine (M00021)
Tryptophan biosynthesis, chorismate => tryptophan (M00023)
Threonine biosynthesis, aspartate => homoserine => threonine (M00018)
Leucine biosynthesis, 2-oxoisovalerate => 2-oxoisocaproate (M00432)
dTDP-L-Rha biosynthesis, Glc-1P => dTDP-L-Rha (M00793)
